One subsystem of ModelinRefCondition_2ahhmp_c (bgoli/cbmpy-dev), a genome-scale metabolic model of an organism or community that the file does not name: 24 reactions.
The model file names no subsystems; reactions are grouped by the subsystem or pathway that their identifiers have in BiGG, VMH, KEGG or MetaCyc, so a group may be only a fragment of its pathway.

reaction | equation | compartment | EC | gene rule | PMID
glycerol-3-phosphate acyltransferase (C16_1) | cis-hexadec-9-enoyl-[acyl-carrier protein] (n-C16_1) + Glycerol 3-phosphate → acyl carrier protein + 1-hexadec-9-enoyl-sn-glycerol 3-phosphate | cytosol | 2.3.1.15 | - | -
1-hexadec-7-enoyl-sn-glycerol 3-phosphate O-acyltransferase (n-C16_1) | cis-hexadec-9-enoyl-[acyl-carrier protein] (n-C16_1) + 1-hexadec-9-enoyl-sn-glycerol 3-phosphate → acyl carrier protein + 1,2-dihexadec-9-enoyl-sn-glycerol 3-phosphate | cytosol | 2.3.1.51 | - | -
Phosphatidate phosphatase (n-C16_1) | H2O + 1,2-dihexadec-9-enoyl-sn-glycerol 3-phosphate → Phosphate + 1,2-Diacyl-sn-glycerol (dihexadec-9-enoyl, n-C16_1) | cytosol | - | - | -
CDP-diacylglycerol synthetase (n-C16_1) | H+ + 1,2-dihexadec-9-enoyl-sn-glycerol 3-phosphate + CTP → Diphosphate + CDP-1,2-dihexadec-9-enoylglycerol | cytosol | 2.7.7.41 | - | -
Phosphatidylglycerol synthase (n-C16_1) | CDP-1,2-dihexadec-9-enoylglycerol + Glycerol 3-phosphate → H+ + CMP + Phosphatidylglycerophosphate (dihexadec-9-enoyl, n-C16_1) | cytosol | 2.7.8.5 | - | -
phosphatidylglycerol phosphate phosphatase (n-C16_1) | H2O + Phosphatidylglycerophosphate (dihexadec-9-enoyl, n-C16_1) → Phosphate + Phosphatidylglycerol (dihexadec-9-enoyl, n-C16_1) | cytosol | 3.1.3.27 | - | -
glycerol-3-phosphate acyltransferase (C16_0) | Palmitoyl-ACP (n-C16_0ACP) + Glycerol 3-phosphate → acyl carrier protein + 1-hexadecanoyl-sn-glycerol 3-phosphate | cytosol | 2.3.1.15 | - | -
1-hexadecanoyl-sn-glycerol 3-phosphate O-acyltransferase (n-C16_0) | Palmitoyl-ACP (n-C16_0ACP) + 1-hexadecanoyl-sn-glycerol 3-phosphate → acyl carrier protein + 1,2-dihexadecanoyl-sn-glycerol 3-phosphate | cytosol | 2.3.1.51 | - | -
CDP-diacylglycerol synthetase (n-C16_0) | H+ + 1,2-dihexadecanoyl-sn-glycerol 3-phosphate + CTP → Diphosphate + CDP-1,2-dihexadecanoylglycerol | cytosol | 2.7.7.41 | - | -
Phosphatidylglycerol synthase (n-C16_0) | CDP-1,2-dihexadecanoylglycerol + Glycerol 3-phosphate → H+ + CMP + Phosphatidylglycerophosphate (dihexadecanoyl, n-C16_0) | cytosol | 2.7.8.5 | - | -
phosphatidylglycerol phosphate phosphatase (n-C16_0) | H2O + Phosphatidylglycerophosphate (dihexadecanoyl, n-C16_0) → Phosphate + Phosphatidylglycerol (dihexadecanoyl, n-C16_0) | cytosol | 3.1.3.27 | - | -
Phosphatidate phosphatase (n-C16_0) | H2O + 1,2-dihexadecanoyl-sn-glycerol 3-phosphate → Phosphate + 1,2-Diacyl-sn-glycerol (dihexadecanoyl, n-C16_0) | cytosol | 3.1.3.4 | - | -
glycerol-3-phosphate acyltransferase (C18_1) | cis-octadec-11-enoyl-[acyl-carrier protein] (n-C18_1) + Glycerol 3-phosphate → acyl carrier protein + 1-octadec-11-enoyl-sn-glycerol 3-phosphate | cytosol | 2.3.1.15 | - | -
1-octadec-7-enoyl-sn-glycerol 3-phosphate O-acyltransferase (n-C18_1) | 1-octadec-11-enoyl-sn-glycerol 3-phosphate + cis-octadec-11-enoyl-[acyl-carrier protein] (n-C18_1) → acyl carrier protein + 1,2-dioctadec-11-enoyl-sn-glycerol 3-phosphate | cytosol | 2.3.1.51 | - | -
CDP-diacylglycerol synthetase (n-C18_1) | H+ + 1,2-dioctadec-11-enoyl-sn-glycerol 3-phosphate + CTP → Diphosphate + CDP-1,2-dioctadec-11-enoylglycerol | cytosol | 2.7.7.41 | - | -
Phosphatidylglycerol synthase (n-C18_1) | CDP-1,2-dioctadec-11-enoylglycerol + Glycerol 3-phosphate → H+ + CMP + Phosphatidylglycerophosphate (dioctadec-11-enoyl, n-C18_1) | cytosol | 2.7.8.5 | - | -
phosphatidylglycerol phosphate phosphatase (n-C18_1) | H2O + Phosphatidylglycerophosphate (dioctadec-11-enoyl, n-C18_1) → Phosphate + Phosphatidylglycerol (dioctadec-enoyl, n-C18_1) | cytosol | 3.1.3.27 | - | -
Phosphatidate phosphatase (n-C18_1) | H2O + 1,2-dioctadec-11-enoyl-sn-glycerol 3-phosphate → Phosphate + 1,2-Diacyl-sn-glycerol (dioctadec-11-enoyl, n-C18_1) | cytosol | - | - | -
glycerol-3-phosphate acyltransferase (C18_0) | Octadecanoyl-ACP (n-C18_0ACP) + Glycerol 3-phosphate → acyl carrier protein + 1-octadecanoyl-sn-glycerol 3-phosphate | cytosol | 2.3.1.15 | - | -
1-octadecanoyl-sn-glycerol 3-phosphate O-acyltransferase (n-C18_0) | 1-octadecanoyl-sn-glycerol 3-phosphate + Octadecanoyl-ACP (n-C18_0ACP) → acyl carrier protein + 1,2-dioctadecanoyl-sn-glycerol 3-phosphate | cytosol | 2.3.1.51 | - | -
Phosphatidate phosphatase (n-C18_0) | H2O + 1,2-dioctadecanoyl-sn-glycerol 3-phosphate → Phosphate + 1,2-Diacyl-sn-glycerol (dioctadecanoyl, n-C18_0) | cytosol | - | - | -
CDP-diacylglycerol synthetase (n-C18_0) | H+ + 1,2-dioctadecanoyl-sn-glycerol 3-phosphate + CTP → Diphosphate + CDP-1,2-dioctadecanoylglycerol | cytosol | 2.7.7.41 | - | -
Phosphatidylglycerol synthase (n-C18_0) | CDP-1,2-dioctadecanoylglycerol + Glycerol 3-phosphate → H+ + CMP + Phosphatidylglycerophosphate (dioctadecanoyl, n-C18_0) | cytosol | 2.7.8.5 | - | -
phosphatidylglycerol phosphate phosphatase (n-C18_0) | H2O + Phosphatidylglycerophosphate (dioctadecanoyl, n-C18_0) → Phosphate + Phosphatidylglycerol (dioctadecanoyl, n-C18_0) | cytosol | 3.1.3.27 | - | -

Subsystem: Glycerophospholipid metabolism